Pathway: Fatty acid metabolism - Affinundibacterium cyanobacteriorum
KEGG pathway ucy01212
Organism: Affinundibacterium cyanobacteriorum (Prokaryotes > Bacteria > Betaproteobacteria > Affinundibacterium)
Genes are placed on KEGG's reference pathway by orthology. The organism may not use every step.
Only part of this genome's gene assignments is listed here.
Class: Pathway map

Fatty acid biosynthesis, elongation (module M00083, complete in this genome):
1) Acetyl-[acyl-carrier protein] + Malonyl-[acyl-carrier protein] => Acetoacetyl-[acp]. Acetyl-[acyl-carrier protein] + Malonyl-[acyl-carrier protein] <=> Acetoacetyl-[acp] + CO2 + Acyl-carrier protein (R04355, EC 2.3.1.179). Catalysed by 3-oxoacyl-[acyl-carrier-protein] synthase II: fabF (RF679_09025).
2) Acetoacetyl-[acp] => (3R)-3-Hydroxybutanoyl-[acyl-carrier protein]. (3R)-3-Hydroxybutanoyl-[acyl-carrier protein] + NADP+ <=> Acetoacetyl-[acp] + NADPH + H+ (R04533, EC 1.1.1.100). Catalysed by 3-oxoacyl-[acyl-carrier protein] reductase: fabG (RF679_04515), fabG (RF679_09015).
3) (3R)-3-Hydroxybutanoyl-[acyl-carrier protein] => But-2-enoyl-[acyl-carrier protein]. (3R)-3-Hydroxybutanoyl-[acyl-carrier protein] <=> But-2-enoyl-[acyl-carrier protein] + H2O (R04428, EC 4.2.1.59). Catalysed by 3-hydroxyacyl-[acyl-carrier-protein] dehydratase: fabZ (RF679_09230).
4) But-2-enoyl-[acyl-carrier protein] => Butyryl-[acp]. Butyryl-[acp] + NAD+ <=> But-2-enoyl-[acyl-carrier protein] + NADH + H+ (R04429, EC 1.3.1.9). Catalysed by enoyl-[acyl-carrier protein] reductase I: fabI (RF679_13040). Alternatively: Butyryl-[acp] + NADP+ <=> But-2-enoyl-[acyl-carrier protein] + NADPH + H+ (R04430, EC 1.3.1.10). Catalysed by enoyl-[acyl-carrier protein] reductase I: fabI.
5) Butyryl-[acp] + Malonyl-[acyl-carrier protein] => 3-Oxohexanoyl-[acp]. Butyryl-[acp] + Malonyl-[acyl-carrier protein] <=> 3-Oxohexanoyl-[acp] + CO2 + Acyl-carrier protein (R04952, EC 2.3.1.179). Catalysed by 3-oxoacyl-[acyl-carrier-protein] synthase II: fabF.
6) 3-Oxohexanoyl-[acp] => (3R)-3-Hydroxyhexanoyl-[acyl-carrier protein]. (3R)-3-Hydroxyhexanoyl-[acyl-carrier protein] + NADP+ <=> 3-Oxohexanoyl-[acp] + NADPH + H+ (R04953, EC 1.1.1.100). Catalysed by 3-oxoacyl-[acyl-carrier protein] reductase: fabG.
7) (3R)-3-Hydroxyhexanoyl-[acyl-carrier protein] => trans-Hex-2-enoyl-[acp]. (3R)-3-Hydroxyhexanoyl-[acyl-carrier protein] <=> trans-Hex-2-enoyl-[acp] + H2O (R04954, EC 4.2.1.59). Catalysed by 3-hydroxyacyl-[acyl-carrier-protein] dehydratase: fabZ.
8) trans-Hex-2-enoyl-[acp] => Hexanoyl-[acp]. Hexanoyl-[acp] + NAD+ <=> trans-Hex-2-enoyl-[acp] + NADH + H+ (R04955, EC 1.3.1.9). Catalysed by enoyl-[acyl-carrier protein] reductase I: fabI. Alternatively: Hexanoyl-[acp] + NADP+ <=> trans-Hex-2-enoyl-[acp] + NADPH + H+ (R04956, EC 1.3.1.10). Catalysed by enoyl-[acyl-carrier protein] reductase I: fabI.
9) Hexanoyl-[acp] + Malonyl-[acyl-carrier protein] => 3-Oxooctanoyl-[acp]. Hexanoyl-[acp] + Malonyl-[acyl-carrier protein] <=> 3-Oxooctanoyl-[acp] + CO2 + Acyl-carrier protein (R04957, EC 2.3.1.179). Catalysed by 3-oxoacyl-[acyl-carrier-protein] synthase II: fabF.
10) 3-Oxooctanoyl-[acp] => (3R)-3-Hydroxyoctanoyl-[acyl-carrier protein]. (3R)-3-Hydroxyoctanoyl-[acyl-carrier protein] + NADP+ <=> 3-Oxooctanoyl-[acp] + NADPH + H+ (R04536, EC 1.1.1.100). Catalysed by 3-oxoacyl-[acyl-carrier protein] reductase: fabG.
11) (3R)-3-Hydroxyoctanoyl-[acyl-carrier protein] => trans-Oct-2-enoyl-[acp]. (3R)-3-Hydroxyoctanoyl-[acyl-carrier protein] <=> trans-Oct-2-enoyl-[acp] + H2O (R04537, EC 4.2.1.59). Catalysed by 3-hydroxyacyl-[acyl-carrier-protein] dehydratase: fabZ.
12) trans-Oct-2-enoyl-[acp] => Octanoyl-[acp]. Octanoyl-[acp] + NAD+ <=> trans-Oct-2-enoyl-[acp] + NADH + H+ (R04958, EC 1.3.1.9). Catalysed by enoyl-[acyl-carrier protein] reductase I: fabI. Alternatively: Octanoyl-[acp] + NADP+ <=> trans-Oct-2-enoyl-[acp] + NADPH + H+ (R04959, EC 1.3.1.10). Catalysed by enoyl-[acyl-carrier protein] reductase I: fabI.
13) Octanoyl-[acp] + Malonyl-[acyl-carrier protein] => 3-Oxodecanoyl-[acp]. Octanoyl-[acp] + Malonyl-[acyl-carrier protein] <=> 3-Oxodecanoyl-[acp] + CO2 + Acyl-carrier protein (R04960, EC 2.3.1.179). Catalysed by 3-oxoacyl-[acyl-carrier-protein] synthase II: fabF.
14) 3-Oxodecanoyl-[acp] => (3R)-3-Hydroxydecanoyl-[acyl-carrier protein]. (3R)-3-Hydroxydecanoyl-[acyl-carrier protein] + NADP+ <=> 3-Oxodecanoyl-[acp] + NADPH (R04534, EC 1.1.1.100). Catalysed by 3-oxoacyl-[acyl-carrier protein] reductase: fabG.
15) (3R)-3-Hydroxydecanoyl-[acyl-carrier protein] => trans-Dec-2-enoyl-[acp]. (3R)-3-Hydroxydecanoyl-[acyl-carrier protein] <=> trans-Dec-2-enoyl-[acp] + H2O (R04535, EC 4.2.1.59). Catalysed by 3-hydroxyacyl-[acyl-carrier-protein] dehydratase: fabZ.
16) trans-Dec-2-enoyl-[acp] => Decanoyl-[acp]. Decanoyl-[acp] + NAD+ <=> trans-Dec-2-enoyl-[acp] + NADH + H+ (R04961, EC 1.3.1.9). Catalysed by enoyl-[acyl-carrier protein] reductase I: fabI. Alternatively: Decanoyl-[acp] + NADP+ <=> trans-Dec-2-enoyl-[acp] + NADPH + H+ (R04962, EC 1.3.1.10). Catalysed by enoyl-[acyl-carrier protein] reductase I: fabI.
17) Decanoyl-[acp] + Malonyl-[acyl-carrier protein] => 3-Oxododecanoyl-[acp]. Decanoyl-[acp] + Malonyl-[acyl-carrier protein] <=> 3-Oxododecanoyl-[acp] + CO2 + Acyl-carrier protein (R04963, EC 2.3.1.179). Catalysed by 3-oxoacyl-[acyl-carrier-protein] synthase II: fabF.
18) 3-Oxododecanoyl-[acp] => (3R)-3-Hydroxydodecanoyl-[acyl-carrier protein]. (3R)-3-Hydroxydodecanoyl-[acyl-carrier protein] + NADP+ <=> 3-Oxododecanoyl-[acp] + NADPH + H+ (R04964, EC 1.1.1.100). Catalysed by 3-oxoacyl-[acyl-carrier protein] reductase: fabG.
19) (3R)-3-Hydroxydodecanoyl-[acyl-carrier protein] => trans-Dodec-2-enoyl-[acp]. (3R)-3-Hydroxydodecanoyl-[acyl-carrier protein] <=> trans-Dodec-2-enoyl-[acp] + H2O (R04965, EC 4.2.1.59). Catalysed by 3-hydroxyacyl-[acyl-carrier-protein] dehydratase: fabZ.
20) trans-Dodec-2-enoyl-[acp] => Dodecanoyl-[acyl-carrier protein]. Dodecanoyl-[acyl-carrier protein] + NAD+ <=> trans-Dodec-2-enoyl-[acp] + NADH + H+ (R04724, EC 1.3.1.9). Catalysed by enoyl-[acyl-carrier protein] reductase I: fabI. Alternatively: Dodecanoyl-[acyl-carrier protein] + NADP+ <=> trans-Dodec-2-enoyl-[acp] + NADPH + H+ (R04725, EC 1.3.1.10). Catalysed by enoyl-[acyl-carrier protein] reductase I: fabI.
21) Dodecanoyl-[acyl-carrier protein] + Malonyl-[acyl-carrier protein] => 3-Oxotetradecanoyl-[acp]. Dodecanoyl-[acyl-carrier protein] + Malonyl-[acyl-carrier protein] <=> 3-Oxotetradecanoyl-[acp] + CO2 + Acyl-carrier protein (R04726, EC 2.3.1.179). Catalysed by 3-oxoacyl-[acyl-carrier-protein] synthase II: fabF.
22) 3-Oxotetradecanoyl-[acp] => (3R)-3-Hydroxytetradecanoyl-[acyl-carrier protein]. (3R)-3-Hydroxytetradecanoyl-[acyl-carrier protein] + NADP+ <=> 3-Oxotetradecanoyl-[acp] + NADPH + H+ (R04566, EC 1.1.1.100). Catalysed by 3-oxoacyl-[acyl-carrier protein] reductase: fabG.
23) (3R)-3-Hydroxytetradecanoyl-[acyl-carrier protein] => trans-Tetradec-2-enoyl-[acp]. (3R)-3-Hydroxytetradecanoyl-[acyl-carrier protein] <=> trans-Tetradec-2-enoyl-[acp] + H2O (R04568, EC 4.2.1.59). Catalysed by 3-hydroxyacyl-[acyl-carrier-protein] dehydratase: fabZ.
24) trans-Tetradec-2-enoyl-[acp] => Tetradecanoyl-[acp]. Tetradecanoyl-[acp] + NAD+ <=> trans-Tetradec-2-enoyl-[acp] + NADH + H+ (R04966, EC 1.3.1.9). Catalysed by enoyl-[acyl-carrier protein] reductase I: fabI. Alternatively: Tetradecanoyl-[acp] + NADP+ <=> trans-Tetradec-2-enoyl-[acp] + NADPH + H+ (R04967, EC 1.3.1.10). Catalysed by enoyl-[acyl-carrier protein] reductase I: fabI.
25) Tetradecanoyl-[acp] + Malonyl-[acyl-carrier protein] => 3-Oxohexadecanoyl-[acp]. Tetradecanoyl-[acp] + Malonyl-[acyl-carrier protein] <=> 3-Oxohexadecanoyl-[acp] + CO2 + Acyl-carrier protein (R04968, EC 2.3.1.179). Catalysed by 3-oxoacyl-[acyl-carrier-protein] synthase II: fabF.
26) 3-Oxohexadecanoyl-[acp] => (3R)-3-Hydroxypalmitoyl-[acyl-carrier protein]. (3R)-3-Hydroxypalmitoyl-[acyl-carrier protein] + NADP+ <=> 3-Oxohexadecanoyl-[acp] + NADPH + H+ (R04543, EC 1.1.1.100). Catalysed by 3-oxoacyl-[acyl-carrier protein] reductase: fabG.
27) (3R)-3-Hydroxypalmitoyl-[acyl-carrier protein] => trans-Hexadec-2-enoyl-[acp]. (3R)-3-Hydroxypalmitoyl-[acyl-carrier protein] <=> trans-Hexadec-2-enoyl-[acp] + H2O (R04544, EC 4.2.1.59). Catalysed by 3-hydroxyacyl-[acyl-carrier-protein] dehydratase: fabZ.
28) trans-Hexadec-2-enoyl-[acp] => Hexadecanoyl-[acp]. Hexadecanoyl-[acp] + NAD+ <=> trans-Hexadec-2-enoyl-[acp] + NADH + H+ (R04969, EC 1.3.1.9). Catalysed by enoyl-[acyl-carrier protein] reductase I: fabI. Alternatively: Hexadecanoyl-[acp] + NADP+ <=> trans-Hexadec-2-enoyl-[acp] + NADPH + H+ (R04970, EC 1.3.1.10). Catalysed by enoyl-[acyl-carrier protein] reductase I: fabI.

beta-Oxidation (module M00087, complete in this genome):
1) Palmitoyl-CoA => trans-Hexadec-2-enoyl-CoA. Reaction R01279.
2) trans-Hexadec-2-enoyl-CoA <=> (S)-3-Hydroxyhexadecanoyl-CoA. (S)-3-Hydroxyhexadecanoyl-CoA <=> trans-Hexadec-2-enoyl-CoA + H2O (R04738, EC 4.2.1.17). Catalysed by enoyl-CoA hydratase: RF679_03050.
3) (S)-3-Hydroxyhexadecanoyl-CoA <=> 3-Oxopalmitoyl-CoA. Reaction R04737.
4) 3-Oxopalmitoyl-CoA <=> Tetradecanoyl-CoA + Acetyl-CoA. Tetradecanoyl-CoA + Acetyl-CoA <=> CoA + 3-Oxopalmitoyl-CoA (R03991, EC 2.3.1.16). Catalysed by acetyl-CoA acyltransferase: RF679_15355.
5) Tetradecanoyl-CoA => trans-Tetradec-2-enoyl-CoA. Reaction R03990.
6) trans-Tetradec-2-enoyl-CoA <=> (S)-3-Hydroxytetradecanoyl-CoA. (S)-3-Hydroxytetradecanoyl-CoA <=> trans-Tetradec-2-enoyl-CoA + H2O (R04740, EC 4.2.1.17). Catalysed by enoyl-CoA hydratase: RF679_03050.
7) (S)-3-Hydroxytetradecanoyl-CoA <=> 3-Oxotetradecanoyl-CoA. Reaction R04739.
8) 3-Oxotetradecanoyl-CoA <=> Lauroyl-CoA + Acetyl-CoA. Lauroyl-CoA + Acetyl-CoA <=> CoA + 3-Oxotetradecanoyl-CoA (R03858, EC 2.3.1.16). Catalysed by acetyl-CoA acyltransferase: RF679_15355.
9) Lauroyl-CoA => 2-trans-Dodecenoyl-CoA. Reaction R03857.
10) 2-trans-Dodecenoyl-CoA <=> (S)-3-Hydroxydodecanoyl-CoA. (S)-3-Hydroxydodecanoyl-CoA <=> 2-trans-Dodecenoyl-CoA + H2O (R04170, EC 4.2.1.17). Catalysed by enoyl-CoA hydratase: RF679_03050.
11) (S)-3-Hydroxydodecanoyl-CoA <=> 3-Oxododecanoyl-CoA. Reaction R04741.
12) 3-Oxododecanoyl-CoA <=> Decanoyl-CoA + Acetyl-CoA. Decanoyl-CoA + Acetyl-CoA <=> CoA + 3-Oxododecanoyl-CoA (R04742, EC 2.3.1.16). Catalysed by acetyl-CoA acyltransferase: RF679_15355.
13) Decanoyl-CoA => trans-Dec-2-enoyl-CoA. Reaction R04754.
14) trans-Dec-2-enoyl-CoA <=> (S)-Hydroxydecanoyl-CoA. (S)-Hydroxydecanoyl-CoA <=> trans-Dec-2-enoyl-CoA + H2O (R04744, EC 4.2.1.17). Catalysed by enoyl-CoA hydratase: RF679_03050.
15) (S)-Hydroxydecanoyl-CoA <=> 3-Oxodecanoyl-CoA. Reaction R04743.
16) 3-Oxodecanoyl-CoA <=> Octanoyl-CoA + Acetyl-CoA. Octanoyl-CoA + Acetyl-CoA <=> CoA + 3-Oxodecanoyl-CoA (R03778, EC 2.3.1.16). Catalysed by acetyl-CoA acyltransferase: RF679_15355.
17) Octanoyl-CoA => trans-Oct-2-enoyl-CoA. Reaction R03777.
18) trans-Oct-2-enoyl-CoA <=> (S)-3-Hydroxyoctanoyl-CoA. (S)-3-Hydroxyoctanoyl-CoA <=> trans-Oct-2-enoyl-CoA + H2O (R04746, EC 4.2.1.17). Catalysed by enoyl-CoA hydratase: RF679_03050.
19) (S)-3-Hydroxyoctanoyl-CoA <=> 3-Oxooctanoyl-CoA. Reaction R04745.
20) 3-Oxooctanoyl-CoA <=> Hexanoyl-CoA + Acetyl-CoA. Hexanoyl-CoA + Acetyl-CoA <=> CoA + 3-Oxooctanoyl-CoA (R04747, EC 2.3.1.16). Catalysed by acetyl-CoA acyltransferase: RF679_15355.
21) Hexanoyl-CoA => trans-Hex-2-enoyl-CoA. Reaction R04751.
22) trans-Hex-2-enoyl-CoA <=> (S)-Hydroxyhexanoyl-CoA. (S)-Hydroxyhexanoyl-CoA <=> trans-Hex-2-enoyl-CoA + H2O (R04749, EC 4.2.1.17). Catalysed by enoyl-CoA hydratase: RF679_03050.
23) (S)-Hydroxyhexanoyl-CoA <=> 3-Oxohexanoyl-CoA. Reaction R04748.
24) 3-Oxohexanoyl-CoA <=> Butanoyl-CoA + Acetyl-CoA. Acetyl-CoA + Butanoyl-CoA <=> CoA + 3-Oxohexanoyl-CoA (R01177, EC 2.3.1.16). Catalysed by acetyl-CoA acyltransferase: RF679_15355.
25) Butanoyl-CoA <=> Crotonoyl-CoA. Reaction R01175.
26) Crotonoyl-CoA <=> (S)-3-Hydroxybutanoyl-CoA. (S)-3-Hydroxybutanoyl-CoA <=> Crotonoyl-CoA + H2O (R03026, EC 4.2.1.17). Catalysed by enoyl-CoA hydratase: RF679_03050.
27) (S)-3-Hydroxybutanoyl-CoA <=> Acetoacetyl-CoA. Reaction R01975.
28) Acetoacetyl-CoA <=> Acetyl-CoA. 2 Acetyl-CoA <=> CoA + Acetoacetyl-CoA (R00238, EC 2.3.1.16). Catalysed by acetyl-CoA acyltransferase: RF679_15355.

Further reactions:
Acetyl-CoA => Malonyl-CoA. ATP + Acetyl-CoA + HCO3- <=> ADP + Orthophosphate + Malonyl-CoA (R00742, EC 6.4.1.2). Catalysed by acetyl-CoA carboxylase, biotin carboxylase subunit: accC (RF679_12525); acetyl-CoA carboxylase carboxyl transferase subunit beta: accD (RF679_10170); acetyl-CoA carboxylase biotin carboxyl carrier protein: accB (RF679_12520).
Malonyl-CoA => Malonyl-[acyl-carrier protein]. Malonyl-CoA + Acyl-carrier protein <=> CoA + Malonyl-[acyl-carrier protein] (R01626, EC 2.3.1.39). Catalysed by [acyl-carrier-protein] S-malonyltransferase: fabD (RF679_09010).
Hexadecanoic acid => Palmitoyl-CoA. ATP + Hexadecanoic acid + CoA <=> AMP + Palmitoyl-CoA + Diphosphate (R01280, EC 6.2.1.3). Catalysed by long-chain-fatty-acid---CoA ligase: RF679_16465.
Hexadecanoyl-[acp] => 3-Oxostearoyl-[acp]. Hexadecanoyl-[acp] + Malonyl-[acyl-carrier protein] <=> 3-Oxostearoyl-[acp] + Acyl-carrier protein + CO2 (R07762, EC 2.3.1.179). Catalysed by 3-oxoacyl-[acyl-carrier-protein] synthase II: fabF.
3-Oxostearoyl-[acp] => (3R)-3-Hydroxyoctadecanoyl-[acyl-carrier protein]. 3-Oxostearoyl-[acp] + NADPH + H+ <=> (3R)-3-Hydroxyoctadecanoyl-[acyl-carrier protein] + NADP+ (R07763, EC 1.1.1.100). Catalysed by 3-oxoacyl-[acyl-carrier protein] reductase: fabG.
(3R)-3-Hydroxyoctadecanoyl-[acyl-carrier protein] => (2E)-Octadecenoyl-[acp]. (3R)-3-Hydroxyoctadecanoyl-[acyl-carrier protein] <=> (2E)-Octadecenoyl-[acp] + H2O (R07764, EC 2.3.1.-, 4.2.1.-). Catalysed by 3-hydroxyacyl-[acyl-carrier-protein] dehydratase: fabZ.
(2E)-Octadecenoyl-[acp] => Octadecanoyl-[acyl-carrier protein]. (2E)-Octadecenoyl-[acp] + NADH + H+ <=> Octadecanoyl-[acyl-carrier protein] + NAD+ (R07765, EC 1.3.1.9). Catalysed by enoyl-[acyl-carrier protein] reductase I: fabI.

Modules complete in this genome:
beta-Oxidation, acyl-CoA synthesis (M00086)
Fatty acid biosynthesis, elongation (M00083)
beta-Oxidation (M00087)
